One subsystem of 2702.527 (emmamglass/bacterialvaginosis_interactions), a genome-scale metabolic model of Gardnerella vaginalis: 3 reactions and 4 genes.
The model file names no subsystems; reactions are grouped by the subsystem or pathway that their identifiers have in BiGG, VMH, KEGG or MetaCyc, so a group may be only a fragment of its pathway.
Gene identifiers with a prefix, such as gvh:HMPREF9231_0751, appear to be sequence matches in KEGG and can belong to other species.

1. Phosphoglycolate Phosphatase, Glyoxysomal, EC 3.1.3.18
   2-Phosphoglycolate + H2O => Phosphate + Glycolate  (cytosol)
   Genes: gvh:HMPREF9231_0751 or cgy:CGLY_10085

2. Formyltetrahydrofolate Hydrolase, EC 3.5.1.10
   H2O + 10-Formyltetrahydrofolate <=> Formate + H+ + Tetrahydrofolate  (cytosol)
   Genes: hae:halTADL_3051

3. 1,2-Ethanediol:Nad+ Oxidoreductase, EC 1.1.1.77
   1,2-Ethanediol + NAD <=> NADH + H+ + Glycolaldehyde  (cytosol)
   Genes: gvh:HMPREF9231_0868

Subsystem: Glyoxylate and dicarboxylate metabolism